# Nucleotide excision repair - Chlamydia trachomatis L2b/Ams2
KEGG pathway ctla03420
Organism: Chlamydia trachomatis L2b/Ams2 (Prokaryotes > Bacteria > Chlamydiota > Chlamydia)
The steps and any description are KEGG's general ones. This genome's genes are matched to them by orthology.
Class: Genetic Information Processing > Replication and repair

[Genes]
* L2BAMS2_00792: transcription-repair coupling factor [K03723; EC 5.6.2.4]
* L2BAMS2_00343: excinuclease ABC subunit
* L2BAMS2_00613: excinuclease ABC subunit
* L2BAMS2_00839: excinuclease ABC subunit
